AGORA2 Enterococcus faecium DO: Exchange/demand reaction
Organism: Enterococcus faecium DO
161 reactions and 87 genes.

- ATP + H2O → ADP + H+ + phosphate in the cytosol. Demand for ATP, Cytosolic, no gene assigned.
- → DNA replication in the cytosol. DNA replication, encoded by EFAEDRAFT_RS04855 and EFAEDRAFT_RS06880 and EFAEDRAFT_RS14130 and EFAEDRAFT_RS08605 and EFAEDRAFT_RS12690 and EFAEDRAFT_RS08280 and unknown gene and (EFAEDRAFT_RS09520 or EFAEDRAFT_RS08665) and EFAEDRAFT_RS08425 and EFAEDRAFT_RS08600 and EFAEDRAFT_RS08180 and EFAEDRAFT_RS08260 and unknown gene and EFAEDRAFT_RS11065 and EFAEDRAFT_RS09310 and unknown genes and EFAEDRAFT_RS15350 and EFAEDRAFT_RS07480 and EFAEDRAFT_RS08275 and (EFAEDRAFT_RS08290 or EFAEDRAFT_RS05290) and EFAEDRAFT_RS11060 and EFAEDRAFT_RS08255.
- → Protein biosynthesis in the cytosol. Protein biosynthesis, encoded by EFAEDRAFT_RS09110 and EFAEDRAFT_RS09095 and EFAEDRAFT_RS09150 and EFAEDRAFT_RS05050 and EFAEDRAFT_RS08305 and EFAEDRAFT_RS09495 and EFAEDRAFT_RS05040 and EFAEDRAFT_RS12520 and EFAEDRAFT_RS08590 and EFAEDRAFT_RS08595 and EFAEDRAFT_RS09175 and EFAEDRAFT_RS07145 and EFAEDRAFT_RS02580 and EFAEDRAFT_RS08730 and EFAEDRAFT_RS09170 and EFAEDRAFT_RS05240 and EFAEDRAFT_RS09145 and EFAEDRAFT_RS05245 and EFAEDRAFT_RS09075 and EFAEDRAFT_RS05870 and EFAEDRAFT_RS07395 and EFAEDRAFT_RS08285 and EFAEDRAFT_RS04970 and unknown gene and EFAEDRAFT_RS12005 and EFAEDRAFT_RS09780 and EFAEDRAFT_RS11875 and EFAEDRAFT_RS10780 and EFAEDRAFT_RS00750 and unknown genes and EFAEDRAFT_RS09190 and unknown gene and EFAEDRAFT_RS09080 and EFAEDRAFT_RS08295 and EFAEDRAFT_RS12510 and unknown gene and EFAEDRAFT_RS04865 and EFAEDRAFT_RS09085 and unknown gene and EFAEDRAFT_RS09140 and EFAEDRAFT_RS09090 and unknown genes and EFAEDRAFT_RS09100 and unknown gene and EFAEDRAFT_RS09105 and unknown gene and EFAEDRAFT_RS09180 and unknown gene and EFAEDRAFT_RS09440 and EFAEDRAFT_RS09120 and EFAEDRAFT_RS09360 and EFAEDRAFT_RS12000 and unknown gene and EFAEDRAFT_RS10785 and EFAEDRAFT_RS07400 and EFAEDRAFT_RS12055 and unknown genes and EFAEDRAFT_RS02130 and unknown gene and EFAEDRAFT_RS08585 and unknown gene and EFAEDRAFT_RS03160 and EFAEDRAFT_RS09130 and unknown gene and EFAEDRAFT_RS07390 and EFAEDRAFT_RS09125 and EFAEDRAFT_RS08470 and EFAEDRAFT_RS09135 and EFAEDRAFT_RS09115 and unknown gene and EFAEDRAFT_RS04750 and EFAEDRAFT_RS09355.
- → RNA transcription in the cytosol. RNA transcription, encoded by EFAEDRAFT_RS09940 and EFAEDRAFT_RS07675 and EFAEDRAFT_RS06875 and unknown genes and EFAEDRAFT_RS09185 and EFAEDRAFT_RS12695 and (EFAEDRAFT_RS00105 or EFAEDRAFT_RS07680) and EFAEDRAFT_RS09935 and unknown genes and EFAEDRAFT_RS08675.
Boundary reactions, cytosol, leaves the system: 2-(Hydroxymethyl)phenol; 4-Hydroxy-benzyl alcohol; 5-deoxyribose; Hydroquinone; Sodium; teichuronic acid (GlcA + GalNac, 45 repeating unit).
Boundary reactions, cytosol, both ways: 4,5-dihydroxy-2,3-pentanedione; Produced biomass; Peptidoglycan polymer (n-1 subunits).
Boundary reactions, extracellular space, both ways: 1,2-Diacyl-sn-glycerol (dioctadecanoyl, n-C18:0); 1,5-Diaminopentane; meso-2,6-Diaminoheptanedioate; 2-Oxobutanoate; L-dopa; 4-Aminobutanoate; 4-hydroxybenzoate; 7-Aminoclonazepam; chenodeoxycholate; Acetate; Acetaldehyde; N-acetyl-D-glucosamine; (R)-Acetoin; Adenosine; D-alanine; L-alanine; L-alanyl-L-aspartate; L-alanyl-L-glutamine; L-alanyl-L-glutamate; L-alanylglycine; L-alanyl-L-histidine; L-alanyl-L-leucine; L-alanyl-L-threonine; 7-Amino Nitrozepam; L-arabinose; Arabinotriose; Arbutin; L-arginine; Arsenobetaine; L-asparagine; Biotin; calcium(2+); Cadmium; cellobiose; L-cysteinylglycine; Chloramphenicol; Choline; Cholate; Choline sulfate; Chloride; Carbon dioxide; Co2+; L-Carnitine; crotonobetaine; Cu2+; Clonazepam; Gemcitabine; 2,2-Difluorodeoxyuridine; glycochenodeoxycholate; Dopamine; 2-deoxy-D-ribose; Ethanol; Fe2+; Fe3+; Ferrichrome; Folate; Formate; D-Fructose; D-Galactose; galactitol; D-Glucosamine; gamma-butyrobetaine; glycocholate; D-glucose; L-glutamine; L-glutamate; Glycine; Glycyl-L-asparagine; Glycyl-L-aspartate; glycine betaine; Glycerol; Glycerol 3-phosphate; Gly-Cys; Glycyl-L-glutamine; Glycyl-L-glutamate; Glycylleucine; Glycyl-L-methionine; Glycylphenylalanine; Glycylproline; Glycyl-L-tyrosine; proton; Water; Hg2+; L-histidine; Hypoxanthine; L-isoleucine; potassium; Kestose (2 fru, 1 glc inulin-type fructo-oligosaccharide); Kestopentaose (4 fru, 1 glc inulin-type fructo-oligosaccharide); Kestotetraose (3 fru, 1 glc inulin-type fructo-oligosaccharide); D-lactate; L-lactate; Lactulose; Lactose; L-leucine; Maltose; Maltohexaose; maltotriose; D-Mannose; mannotriose (beta-1,4); D-Methionine; L-methionine; L-methionyl-L-alanine; L-methionine-R-sulfoxide; L-Methionine Sulfoxide; magnesium; Mn2+; D-Mannitol; Menaquinone 7; Menaquinone 8; Sodium; Nicotinate; Nitrosochloramphenicol; Ammonium; Nitrazepam, Benzalin, Neozepam; O2; Ornithine; Lead; L-phenylalanine; Protoheme; hydrogenphosphate; (R)-Pantothenate; L-proline; Putrescine; D-ribose; Riboflavin; Salicin; D-glucitol; D-serine; L-serine; Siroheme; sulfate; Spermidine; Succinate; Sucrose; Taurine; taurocholate; taurochenodeoxycholate; Thiamin; L-threonine; Trehalose; L-tryptophan; Tyramine; L-tyrosine; uracil; L-valine; aldehydo-D-xylose; Zinc.

Genes: EFAEDRAFT_RS04855, EFAEDRAFT_RS06880, EFAEDRAFT_RS14130, EFAEDRAFT_RS08605, EFAEDRAFT_RS12690, EFAEDRAFT_RS08280, EFAEDRAFT_RS09520, EFAEDRAFT_RS08665, EFAEDRAFT_RS08425, EFAEDRAFT_RS08600, EFAEDRAFT_RS08180, EFAEDRAFT_RS08260, EFAEDRAFT_RS11065, EFAEDRAFT_RS09310, EFAEDRAFT_RS15350, EFAEDRAFT_RS07480, EFAEDRAFT_RS08275, EFAEDRAFT_RS08290, EFAEDRAFT_RS05290, EFAEDRAFT_RS11060, EFAEDRAFT_RS08255, EFAEDRAFT_RS09110, EFAEDRAFT_RS09095, EFAEDRAFT_RS09150, EFAEDRAFT_RS05050, EFAEDRAFT_RS08305, EFAEDRAFT_RS09495, EFAEDRAFT_RS05040, EFAEDRAFT_RS12520, EFAEDRAFT_RS08590, EFAEDRAFT_RS08595, EFAEDRAFT_RS09175, EFAEDRAFT_RS07145, EFAEDRAFT_RS02580, EFAEDRAFT_RS08730, EFAEDRAFT_RS09170, EFAEDRAFT_RS05240, EFAEDRAFT_RS09145, EFAEDRAFT_RS05245, EFAEDRAFT_RS09075, EFAEDRAFT_RS05870, EFAEDRAFT_RS07395, EFAEDRAFT_RS08285, EFAEDRAFT_RS04970, EFAEDRAFT_RS12005, EFAEDRAFT_RS09780, EFAEDRAFT_RS11875, EFAEDRAFT_RS10780, EFAEDRAFT_RS00750, EFAEDRAFT_RS09190, EFAEDRAFT_RS09080, EFAEDRAFT_RS08295, EFAEDRAFT_RS12510, EFAEDRAFT_RS04865, EFAEDRAFT_RS09085, EFAEDRAFT_RS09140, EFAEDRAFT_RS09090, EFAEDRAFT_RS09100, EFAEDRAFT_RS09105, EFAEDRAFT_RS09180, EFAEDRAFT_RS09440, EFAEDRAFT_RS09120, EFAEDRAFT_RS09360, EFAEDRAFT_RS12000, EFAEDRAFT_RS10785, EFAEDRAFT_RS07400, EFAEDRAFT_RS12055, EFAEDRAFT_RS02130, EFAEDRAFT_RS08585, EFAEDRAFT_RS03160, EFAEDRAFT_RS09130, EFAEDRAFT_RS07390, EFAEDRAFT_RS09125, EFAEDRAFT_RS08470, EFAEDRAFT_RS09135, EFAEDRAFT_RS09115, EFAEDRAFT_RS04750, EFAEDRAFT_RS09355, EFAEDRAFT_RS09940, EFAEDRAFT_RS07675, EFAEDRAFT_RS06875, EFAEDRAFT_RS09185, EFAEDRAFT_RS12695, EFAEDRAFT_RS00105, EFAEDRAFT_RS07680, EFAEDRAFT_RS09935, EFAEDRAFT_RS08675